Amino acids and related molecules in Lactobacillus iners DSM 13335
Subsystem of EMBL GEMs Lactobacillus iners DSM 13335, a genome-scale metabolic model of Lactobacillus iners DSM 13335. It holds 3 reactions.
The model file names no subsystems; reactions are grouped by the subsystem or pathway that their identifiers have in BiGG, VMH, KEGG or MetaCyc, so a group may be only a fragment of its pathway.

1. Arginase (ARGN_1), EC 3.5.3.1
   L-Arginine + H2O → Urea + L Ornithine  (cytosol)

2. Ornithine transacetylase (ORNTAC_1), EC 2.3.1.35
   N2-Acetyl-L-ornithine + L-Glutamate ⇌ N-Acetyl-L-glutamate + L Ornithine  (cytosol)

3. 5 deoxyribos 5 ylhomocysteinase (RHCYS), EC 4.4.1.21
   H2O + S-Ribosyl-L-homocysteine → L-Homocysteine + D-Ribose  (cytosol)